A KEGG organism pathway
Organism: Anoxybacillus sp. B7M1 (Prokaryotes > Bacteria > Bacilli > Anoxybacillus) (part 8 of 8)
Derived from the reference map by orthology, which does not show that the pathway is active here.

## Further reactions
D-Glucose 6-phosphate <=> D-Fructose 6-phosphate (R00771, EC 5.3.1.9). Catalysed by glucose-6-phosphate isomerase: pgi.
Cys-Gly <=> Glycine + L-Cysteine. Cys-Gly + H2O <=> L-Cysteine + Glycine (R00899, EC 3.4.11.1). Catalysed by leucyl aminopeptidase: GFC29_2209.
R-S-Cysteinylglycine <=> S-Substituted L-cysteine. R-S-Cysteinylglycine + H2O <=> S-Substituted L-cysteine + Glycine (R04951, EC 3.4.11.1). Catalysed by leucyl aminopeptidase: GFC29_2209.
Glutathione disulfide <=> Glutathione. Hydrogen peroxide + 2 Glutathione <=> Glutathione disulfide + 2 H2O (R00274, EC 1.11.1.9). Catalysed by glutathione peroxidase: GFC29_764.
Nitroalkane <=> Nitrite. Ethylnitronate + Oxygen + Reduced FMN <=> Acetaldehyde + Nitrite + FMN + H2O (R00025, EC 1.13.12.16). Catalysed by nitronate monooxygenase: GFC29_709.
4-Hydroxy-2-oxoglutarate <=> Glyoxylate. 4-Hydroxy-2-oxoglutarate <=> Pyruvate + Glyoxylate (R00470, EC 4.1.3.42). Catalysed by 2-dehydro-3-deoxyphosphogluconate aldolase / (4S)-4-hydroxy-2-oxoglutarate aldolase: eda.
L-Asparagine <=> L-Aspartate. L-Asparagine + H2O <=> L-Aspartate + Ammonia (R00485, EC 3.5.1.1). Catalysed by L-asparaginase: GFC29_1510, GFC29_73.
Nitrile <=> Ammonia. Nitrile + 2 H2O <=> Carboxylate + Ammonia (R00540, EC 3.5.5.1). Catalysed by nitrilase: GFC29_68.
L-Asparagine <=> L-Aspartate. ATP + L-Aspartate + L-Glutamine + H2O <=> AMP + Diphosphate + L-Asparagine + L-Glutamate (R00578, EC 6.3.5.4). Catalysed by asparagine synthase (glutamine-hydrolysing): asnB (GFC29_2115), asnB (GFC29_3577), asnB (GFC29_3782).
ITP <=> IDP. ITP + H2O <=> IDP + Orthophosphate (R00719, EC 3.6.1.73). Catalysed by inosine/xanthosine triphosphatase: GFC29_2081.
ITP <=> IMP. ITP + H2O <=> IMP + Diphosphate (R00720, EC 3.6.1.66). Catalysed by XTP/dITP diphosphohydrolase: rdgB.
ITP <=> IDP. ATP + IDP <=> ADP + ITP (R00722, EC 2.7.4.6). Catalysed by nucleoside-diphosphate kinase: GFC29_1481.
Ethanol <=> Acetaldehyde. Ethanol + NAD+ <=> Acetaldehyde + NADH + H+ (R00754, EC 1.1.1.1). Catalysed by S-(hydroxymethyl)glutathione dehydrogenase / alcohol dehydrogenase: GFC29_133; alcohol dehydrogenase, propanol-preferring: adh.
D-Sorbitol <=> D-Fructose. D-Sorbitol + NAD+ <=> D-Fructose + NADH + H+ (R00875, EC 1.1.1.14). Catalysed by L-iditol 2-dehydrogenase: gutB.
D-Ribose <=> D-Ribose 5-phosphate. ATP + D-Ribose <=> ADP + D-Ribose 5-phosphate (R01051, EC 2.7.1.15). Catalysed by ribokinase: rbsK (GFC29_1283), rbsK (GFC29_2572).
ADP-ribose <=> D-Ribose 5-phosphate. ADP-ribose + H2O <=> AMP + D-Ribose 5-phosphate (R01054, EC 3.6.1.13, 3.6.1.-). Catalysed by ADP-ribose diphosphatase: nudF (GFC29_1589).
Butanoylphosphate <=> Butanoyl-CoA. Butanoyl-CoA + Orthophosphate <=> CoA + Butanoylphosphate (R01174, EC 2.3.1.19). Catalysed by phosphate butyryltransferase: ptb (GFC29_1639).
O-Acetyl-L-homoserine <=> L-Homocysteine. O-Acetyl-L-homoserine + Hydrogen sulfide <=> L-Homocysteine + Acetate (R01287, EC 2.5.1.49). Catalysed by O-acetylhomoserine (thiol)-lyase: GFC29_2272.
2-Oxosuccinamate <=> Oxaloacetate. 2-Oxosuccinamate + H2O <=> Oxaloacetate + Ammonia (R00348, EC 3.5.1.3). Catalysed by omega-amidase: GFC29_146.
Acyl-[acyl-carrier protein] <=> trans-2,3-Dehydroacyl-[acyl-carrier protein]. Acyl-[acyl-carrier protein] + NADP+ <=> trans-2,3-Dehydroacyl-[acyl-carrier protein] + NADPH + H+ (R01404, EC 1.3.1.10, 1.3.1.104). Catalysed by enoyl-[acyl-carrier protein] reductase I: fabI; enoyl-[acyl-carrier protein] reductase III: fabL.
1,4-beta-D-Xylan <=> D-Xylose. D-Xylose + 1,4-beta-D-Xylan <=> 1,4-beta-D-Xylan + H2O (R01433, EC 3.2.1.37). Catalysed by xylan 1,4-beta-xylosidase: xynB (GFC29_692); xylan 1,4-beta-xylosidase: xylA (GFC29_685).
D-Xylose <=> D-Xylonolactone. D-Xylose + NAD+ <=> D-Xylonolactone + NADH + H+ (R01429, EC 1.1.1.121, 1.1.1.175). Catalysed by D-xylose 1-dehydrogenase (NADP+, D-xylono-1,5-lactone-forming): GFC29_676.
D-Xylose <=> D-Xylonolactone. D-Xylose + NADP+ <=> D-Xylonolactone + NADPH + H+ (R01430, EC 1.1.1.179). Catalysed by D-xylose 1-dehydrogenase (NADP+, D-xylono-1,5-lactone-forming): GFC29_676.
D-Xylose <=> D-Xylulose (R01432, EC 5.3.1.5). Catalysed by xylose isomerase: xylA.
Cob(I)alamin <=> Cobamide coenzyme. ATP + Cob(I)alamin <=> Triphosphate + Cobamide coenzyme (R01492, EC 2.5.1.17). Catalysed by cob(I)alamin adenosyltransferase: GFC29_1532; cob(I)alamin adenosyltransferase: cobO.
Deoxycytidine <=> dCMP. dCMP + H2O <=> Deoxycytidine + Orthophosphate (R01664, EC 3.1.3.5). Catalysed by 5'-nucleotidase: GFC29_2260.
Deoxycytidine <=> dCMP. ATP + Deoxycytidine <=> ADP + dCMP (R01666, EC 2.7.1.74). Catalysed by deoxyadenosine/deoxycytidine kinase: GFC29_2765.
Butanoylphosphate <=> Butanoic acid. ATP + Butanoic acid <=> ADP + Butanoylphosphate (R01688, EC 2.7.2.7). Catalysed by butyrate kinase: buk (GFC29_1637).
Butanoic acid <=> Butanoyl-CoA. Butanoyl-CoA + Acetate <=> Butanoic acid + Acetyl-CoA (R01179, EC 2.8.3.8). Catalysed by acetate CoA/acetoacetate CoA-transferase alpha subunit: GFC29_1047; acetate CoA/acetoacetate CoA-transferase beta subunit: GFC29_1046.
(R)-S-Lactoylglutathione <=> (R)-Lactate. (R)-S-Lactoylglutathione + H2O <=> Glutathione + (R)-Lactate (R01736, EC 3.1.2.6). Catalysed by hydroxyacylglutathione hydrolase: GFC29_1702.
O-Acetyl-L-homoserine <=> L-Homoserine. Acetyl-CoA + L-Homoserine <=> CoA + O-Acetyl-L-homoserine (R01776, EC 2.3.1.31). Catalysed by homoserine O-succinyltransferase/O-acetyltransferase: metA.
O-Acetyl-L-homoserine <=> L-Homocysteine. O-Acetyl-L-homoserine + Thiosulfate + Thioredoxin + H+ <=> L-Homocysteine + Sulfite + Thioredoxin disulfide + Acetate (R02026). Catalysed by cystathionine gamma-synthase: GFC29_3688; O-acetylhomoserine (thiol)-lyase: GFC29_2272.
Imidazole-4-acetaldehyde <=> Imidazole-4-acetate. Imidazole-4-acetaldehyde + NAD+ + H2O <=> Imidazole-4-acetate + NADH + H+ (R04065, EC 1.2.1.3). Catalysed by aldehyde dehydrogenase (NAD+): GFC29_1205, GFC29_2630.
N-Methylhistamine <=> Methylimidazole acetaldehyde. N-Methylhistamine + H2O + Oxygen <=> Methylimidazole acetaldehyde + Ammonia + Hydrogen peroxide (R04674, EC 1.4.3.4). Catalysed by monoamine oxidase: GFC29_1074, GFC29_1402.
D-Mannitol 1-phosphate <=> D-Fructose 6-phosphate. D-Mannitol 1-phosphate + NAD+ <=> D-Fructose 6-phosphate + NADH + H+ (R00758, EC 1.1.1.17). Catalysed by mannitol-1-phosphate 5-dehydrogenase: GFC29_1228.
(S)-Lactaldehyde <=> Methylglyoxal. (S)-Lactaldehyde + NADP+ <=> Methylglyoxal + NADPH + H+ (R02260, EC 1.1.1.283). Catalysed by methylglyoxal/glyoxal reductase: GFC29_1274, GFC29_3448, GFC29_78.
Nicotinamide-beta-riboside <=> Nicotinamide. Nicotinamide-beta-riboside + Orthophosphate <=> Nicotinamide + alpha-D-Ribose 1-phosphate (R02294, EC 2.4.2.1). Catalysed by purine-nucleoside phosphorylase: GFC29_1582; purine-nucleoside phosphorylase: deoD.
Nicotinamide-beta-riboside <=> Nicotinamide D-ribonucleotide. Nicotinamide D-ribonucleotide + H2O <=> Nicotinamide-beta-riboside + Orthophosphate (R02323, EC 3.1.3.5). Catalysed by 5'-nucleotidase: GFC29_2260.
Nicotinamide D-ribonucleotide <=> NAD+. ATP + Nicotinamide D-ribonucleotide <=> Diphosphate + NAD+ (R00137, EC 2.7.7.18). Catalysed by nicotinate-nucleotide adenylyltransferase: nadD.
L-Rhamnose <=> L-Rhamnulose (R02437, EC 5.3.1.14). Catalysed by L-rhamnose isomerase: rhaA (GFC29_1276).
L-Rhamnulose <=> L-Rhamnulose 1-phosphate. ATP + L-Rhamnulose <=> ADP + L-Rhamnulose 1-phosphate (R03014, EC 2.7.1.5). Catalysed by rhamnulokinase: rhaB.
Deoxycytidine <=> Deoxyuridine. Deoxycytidine + H2O <=> Deoxyuridine + Ammonia (R02485, EC 3.5.4.5). Catalysed by cytidine deaminase: cdd.
Deoxyuridine <=> dUMP. ATP + Deoxyuridine <=> ADP + dUMP (R02099, EC 2.7.1.21). Catalysed by thymidine kinase: GFC29_2635.
Deoxyuridine <=> dUMP. dUMP + H2O <=> Deoxyuridine + Orthophosphate (R02102, EC 3.1.3.5). Catalysed by 5'-nucleotidase: GFC29_2260.
Deoxyuridine <=> Uracil. Deoxyuridine + Orthophosphate <=> Uracil + 2-Deoxy-D-ribose 1-phosphate (R02484, EC 2.4.2.2, 2.4.2.1). Catalysed by pyrimidine-nucleoside phosphorylase: pdp; purine-nucleoside phosphorylase: GFC29_1582; purine-nucleoside phosphorylase: deoD.
Mannitol <=> D-Mannitol 1-phosphate. Protein N(pi)-phospho-L-histidine + Mannitol <=> Protein histidine + D-Mannitol 1-phosphate (R02704, EC 2.7.1.197). Catalysed by mannitol PTS system EIIA component: mtlF (GFC29_1229); mannitol PTS system EIICBA or EIICB component: mtlA (GFC29_1231), GFC29_1241.
beta-D-Fructose 6-phosphate <=> alpha-D-Glucose 6-phosphate. alpha-D-Glucose 6-phosphate <=> beta-D-Fructose 6-phosphate (R02740, EC 5.3.1.9). Catalysed by glucose-6-phosphate isomerase: pgi.
2-Deoxy-D-ribose 1-phosphate <=> 2-Deoxy-D-ribose 5-phosphate (R02749, EC 5.4.2.7). Catalysed by phosphopentomutase: deoB.
2-Deoxy-D-ribose 5-phosphate <=> D-Glyceraldehyde 3-phosphate. 2-Deoxy-D-ribose 5-phosphate <=> D-Glyceraldehyde 3-phosphate + Acetaldehyde (R01066, EC 4.1.2.4). Catalysed by deoxyribose-phosphate aldolase: deoC (GFC29_1767).
2-Deoxy-D-ribose 5-phosphate <=> Deoxyribose. 2-Deoxy-D-ribose 5-phosphate + ADP <=> Deoxyribose + ATP (R02750, EC 2.7.1.15). Catalysed by ribokinase: rbsK.
3-Oxoacyl-[acyl-carrier protein] <=> (3R)-3-Hydroxyacyl-[acyl-carrier protein]. (3R)-3-Hydroxyacyl-[acyl-carrier protein] + NADP+ <=> 3-Oxoacyl-[acyl-carrier protein] + NADPH + H+ (R02767, EC 1.1.1.100). Catalysed by 3-oxoacyl-[acyl-carrier protein] reductase: GFC29_200, GFC29_2037, fabG, GFC29_461.
(3R)-3-Hydroxyacyl-[acyl-carrier protein] <=> trans-2,3-Dehydroacyl-[acyl-carrier protein]. (3R)-3-Hydroxyacyl-[acyl-carrier protein] <=> trans-2,3-Dehydroacyl-[acyl-carrier protein] + H2O (R10208, EC 4.2.1.59). Catalysed by 3-hydroxyacyl-[acyl-carrier-protein] dehydratase: fabZ.
UDP-N-acetylmuramoyl-L-alanine <=> UDP-N-acetylmuramoyl-L-alanyl-D-glutamate. ATP + UDP-N-acetylmuramoyl-L-alanine + D-Glutamate <=> ADP + Orthophosphate + UDP-N-acetylmuramoyl-L-alanyl-D-glutamate (R02783, EC 6.3.2.9). Catalysed by UDP-N-acetylmuramoylalanine--D-glutamate ligase: murD (GFC29_301).
UDP-N-acetylmuramoyl-L-alanyl-gamma-D-glutamyl-L-lysine <=> UDPMurNAc(oyl-L-Ala-D-gamma-Glu-L-Lys-D-Ala-D-Ala). ATP + UDP-N-acetylmuramoyl-L-alanyl-gamma-D-glutamyl-L-lysine + D-Alanyl-D-alanine <=> ADP + Orthophosphate + UDPMurNAc(oyl-L-Ala-D-gamma-Glu-L-Lys-D-Ala-D-Ala) (R04573, EC 6.3.2.10). Catalysed by UDP-N-acetylmuramoyl-tripeptide--D-alanyl-D-alanine ligase: murF.
UDPMurNAc(oyl-L-Ala-D-gamma-Glu-L-Lys-D-Ala-D-Ala) <=> MurAc(oyl-L-Ala-D-gamma-Glu-L-Lys-D-Ala-D-Ala)-diphospho-undecaprenol. UDPMurNAc(oyl-L-Ala-D-gamma-Glu-L-Lys-D-Ala-D-Ala) + di-trans,poly-cis-Undecaprenyl phosphate <=> UMP + MurAc(oyl-L-Ala-D-gamma-Glu-L-Lys-D-Ala-D-Ala)-diphospho-undecaprenol (R05629, EC 2.7.8.13). Catalysed by phospho-N-acetylmuramoyl-pentapeptide-transferase: mraY.
MurAc(oyl-L-Ala-D-gamma-Glu-L-Lys-D-Ala-D-Ala)-diphospho-undecaprenol <=> Undecaprenyl-diphospho-N-acetylmuramoyl-(N-acetylglucosamine)-L-alanyl-gamma-D-glutamyl-L-lysyl-D-alanyl-D-alanine. MurAc(oyl-L-Ala-D-gamma-Glu-L-Lys-D-Ala-D-Ala)-diphospho-undecaprenol + UDP-N-acetyl-alpha-D-glucosamine <=> Undecaprenyl-diphospho-N-acetylmuramoyl-(N-acetylglucosamine)-L-alanyl-gamma-D-glutamyl-L-lysyl-D-alanyl-D-alanine + UDP (R05662, EC 2.4.1.227). Catalysed by UDP-N-acetylglucosamine--N-acetylmuramyl-(pentapeptide) pyrophosphoryl-undecaprenol N-acetylglucosamine transferase: GFC29_3030.
XTP <=> Xanthosine 5'-phosphate. XTP + H2O <=> Xanthosine 5'-phosphate + Diphosphate (R02720, EC 3.6.1.66). Catalysed by XTP/dITP diphosphohydrolase: rdgB.
5-Hydroxyindoleacetaldehyde <=> Serotonin. Serotonin + H2O + Oxygen <=> 5-Hydroxyindoleacetaldehyde + Ammonia + Hydrogen peroxide (R02908, EC 1.4.3.4). Catalysed by monoamine oxidase: GFC29_1074, GFC29_1402.
Pantetheine <=> Pantetheine 4'-phosphate. ATP + Pantetheine <=> ADP + Pantetheine 4'-phosphate (R02971, EC 2.7.1.33). Catalysed by type III pantothenate kinase: coaX.
3-Mercaptolactate <=> Mercaptopyruvate. 3-Mercaptolactate + NAD+ <=> Mercaptopyruvate + NADH + H+ (R03104, EC 1.1.1.27). Catalysed by L-lactate dehydrogenase: GFC29_1715.
UDP-N-acetylmuramoyl-L-alanine <=> UDP-N-acetylmuramate. ATP + UDP-N-acetylmuramate + L-Alanine <=> ADP + Orthophosphate + UDP-N-acetylmuramoyl-L-alanine (R03193, EC 6.3.2.8). Catalysed by UDP-N-acetylmuramate--alanine ligase: murC (GFC29_2075).
O-Acetyl-L-homoserine <=> L-Cystathionine. O-Acetyl-L-homoserine + L-Cysteine <=> L-Cystathionine + Acetate (R03217, EC 2.5.1.48). Catalysed by cystathionine gamma-synthase: GFC29_3688.
4-Trimethylammoniobutanal <=> 4-Trimethylammoniobutanoate. 4-Trimethylammoniobutanal + NAD+ + H2O <=> 4-Trimethylammoniobutanoate + NADH + H+ (R03283, EC 1.2.1.3). Catalysed by aldehyde dehydrogenase (NAD+): GFC29_1205, GFC29_2630.
3-Hydroxyphenylacetate <=> 3,4-Dihydroxyphenylacetate. 3-Hydroxyphenylacetate + Oxygen + NADH + H+ <=> 3,4-Dihydroxyphenylacetate + NAD+ + H2O (R03299, EC 1.14.14.9). Catalysed by 4-hydroxyphenylacetate 3-monooxygenase: hpaB.
2',3'-Cyclic AMP <=> 3'-AMP. 2',3'-Cyclic AMP + H2O <=> 3'-AMP (R03537, EC 3.1.4.16). Catalysed by 2',3'-cyclic-nucleotide 2'-phosphodiesterase: GFC29_470.
2',3'-Cyclic UMP <=> 3'-UMP. 2',3'-Cyclic UMP + H2O <=> 3'-UMP (R03538, EC 3.1.4.16). Catalysed by 2',3'-cyclic-nucleotide 2'-phosphodiesterase: GFC29_470.
Carbamate <=> Carbamoyl phosphate. ATP + Carbamate <=> ADP + Carbamoyl phosphate (R01395, EC 6.3.5.5). Catalysed by carbamoyl-phosphate synthase large subunit: carB; carbamoyl-phosphate synthase small subunit: carA.
D-Allose 6-phosphate <=> D-Allulose 6-phosphate (R09030, EC 5.3.1.6). Catalysed by ribose 5-phosphate isomerase B: rpiB.
L-Selenocysteine <=> L-Alanine + Hydrogen selenide. L-Selenocysteine + Reduced acceptor <=> Hydrogen selenide + L-Alanine + Acceptor (R03599, EC 4.4.1.16). Catalysed by cysteine desulfurase / selenocysteine lyase: sufS (GFC29_2265).
Aminoacetone <=> Methylglyoxal. Aminoacetone + H2O + Oxygen <=> Methylglyoxal + Ammonia + Hydrogen peroxide (R02529, EC 1.4.3.4). Catalysed by monoamine oxidase: GFC29_1074, GFC29_1402.
Phylloquinone <=> Phylloquinol. Phylloquinone + NADH + H+ <=> Phylloquinol + NAD+ (R03816, EC 1.6.5.2). Catalysed by NAD(P)H dehydrogenase (quinone): wrbA.
Glutaminyl-tRNA <=> L-Glutamyl-tRNA(Gln). Glutaminyl-tRNA + L-Glutamate + Orthophosphate + ADP <=> L-Glutamyl-tRNA(Gln) + L-Glutamine + ATP + H2O (R03905, EC 6.3.5.7). Catalysed by aspartyl-tRNA(Asn)/glutamyl-tRNA(Gln) amidotransferase subunit A: gatA (GFC29_3207); aspartyl-tRNA(Asn)/glutamyl-tRNA(Gln) amidotransferase subunit B: gatB (GFC29_3208); aspartyl-tRNA(Asn)/glutamyl-tRNA(Gln) amidotransferase subunit C: gatC (GFC29_3206).
L-Glutamyl-tRNA(Gln) <=> L-Glutamate. ATP + L-Glutamate + tRNA(Gln) <=> AMP + Diphosphate + L-Glutamyl-tRNA(Gln) (R03651, EC 6.1.1.24). Catalysed by nondiscriminating glutamyl-tRNA synthetase: gltX.
2',3'-Cyclic CMP <=> 3'-CMP. 2',3'-Cyclic CMP + H2O <=> 3'-CMP (R03929, EC 3.1.4.16). Catalysed by 2',3'-cyclic-nucleotide 2'-phosphodiesterase: GFC29_470.
3-Hydroxyisovaleryl-CoA <=> 3-Methylcrotonyl-CoA. 3-Hydroxyisovaleryl-CoA <=> 3-Methylcrotonyl-CoA + H2O (R04137, EC 4.2.1.17). Catalysed by enoyl-CoA hydratase: GFC29_1207.
alpha-D-Galactosyl-(1->4)-beta-D-galactosyl-(1->4)-beta-D-glucosyl-(1<->1)-ceramide <=> Lactosylceramide. alpha-D-Galactosyl-(1->4)-beta-D-galactosyl-(1->4)-beta-D-glucosyl-(1<->1)-ceramide + H2O <=> D-Galactose + Lactosylceramide (R03618, EC 3.2.1.22). Catalysed by alpha-galactosidase: GFC29_1426.
(2S,3S)-3-Hydroxy-2-methylbutanoyl-CoA <=> 2-Methylbut-2-enoyl-CoA. (2S,3S)-3-Hydroxy-2-methylbutanoyl-CoA <=> 2-Methylbut-2-enoyl-CoA + H2O (R04204, EC 4.2.1.17). Catalysed by enoyl-CoA hydratase: GFC29_1207.
2-Methylbut-2-enoyl-CoA <=> (S)-2-Methylbutanoyl-CoA. (S)-2-Methylbutanoyl-CoA + Acceptor <=> 2-Methylbut-2-enoyl-CoA + Reduced acceptor (R03172, EC 1.3.8.1, 1.3.8.7). Catalysed by butyryl-CoA dehydrogenase: GFC29_2648; acyl-CoA dehydrogenase: GFC29_510.
3-(3-Hydroxyphenyl)propanoic acid <=> 3-(2,3-Dihydroxyphenyl)propanoate. 3-(3-Hydroxyphenyl)propanoic acid + Oxygen + NADH + H+ <=> 3-(2,3-Dihydroxyphenyl)propanoate + H2O + NAD+ (R06786, EC 1.14.13.127). Catalysed by 3-(3-hydroxy-phenyl)propionate hydroxylase: GFC29_1810.
5-Hydroxyindoleacetaldehyde <=> 5-Hydroxyindoleacetate. 5-Hydroxyindoleacetaldehyde + NAD+ + H2O <=> 5-Hydroxyindoleacetate + H+ + NADH (R04903, EC 1.2.1.3). Catalysed by aldehyde dehydrogenase (NAD+): GFC29_1205, GFC29_2630.
5-Hydroxykynurenamine <=> 4,6-Dihydroxyquinoline. 5-Hydroxykynurenamine + H2O + Oxygen <=> 4,6-Dihydroxyquinoline + Ammonia + Hydrogen peroxide + H2O (R04908, EC 1.4.3.4). Catalysed by monoamine oxidase: GFC29_1074, GFC29_1402.
L-Selenocysteine <=> L-Selenocystathionine. O-Phosphorylhomoserine + L-Selenocysteine <=> L-Selenocystathionine + Orthophosphate (R04944, EC 2.5.1.48). Catalysed by cystathionine gamma-synthase: GFC29_3688.
L-Selenocystathionine <=> Selenohomocysteine. L-Selenocystathionine + H2O <=> Selenohomocysteine + Ammonia + Pyruvate (R04941, EC 4.4.1.13). Catalysed by cysteine-S-conjugate beta-lyase: metC; cysteine-S-conjugate beta-lyase: patB.
Selenohomocysteine <=> L-Selenomethionine. Selenohomocysteine + 5-Methyltetrahydropteroyltri-L-glutamate <=> L-Selenomethionine + Tetrahydropteroyltri-L-glutamate (R09365, EC 2.1.1.13, 2.1.1.14). Catalysed by 5-methyltetrahydrofolate--homocysteine methyltransferase: metH; 5-methyltetrahydropteroyltriglutamate--homocysteine methyltransferase: metE; methionine synthase / methylenetetrahydrofolate reductase (NADH): GFC29_3589.
L-Selenomethionine <=> Methaneselenol. L-Selenomethionine + H2O <=> Methaneselenol + Ammonia + 2-Oxobutanoate (R04770, EC 4.4.1.11). Catalysed by methionine-gamma-lyase: megL.
L-Selenomethionine <=> Selenomethionyl-tRNA(Met). ATP + L-Selenomethionine + tRNA(Met) <=> AMP + Diphosphate + Selenomethionyl-tRNA(Met) (R04773, EC 6.1.1.10). Catalysed by methionyl-tRNA synthetase: metG (GFC29_2791).
L-Selenocysteine <=> L-Selenocystathionine. O-Succinyl-L-homoserine + L-Selenocysteine <=> L-Selenocystathionine + Succinate (R04946, EC 2.5.1.48). Catalysed by cystathionine gamma-synthase: GFC29_3688.
2',3'-Cyclic GMP <=> Guanosine 3'-phosphate. 2',3'-Cyclic GMP + H2O <=> Guanosine 3'-phosphate (R05135, EC 3.1.4.16). Catalysed by 2',3'-cyclic-nucleotide 2'-phosphodiesterase: GFC29_470.
trans-3-Chloroacrylic acid <=> trans-3-Chloroallyl aldehyde. trans-3-Chloroallyl aldehyde + H2O <=> trans-3-Chloroacrylic acid + 2 H+ (R05237, EC 1.2.1.3). Catalysed by aldehyde dehydrogenase (NAD+): GFC29_1205, GFC29_2630.
trans-3-Chloroallyl aldehyde <=> trans-3-Chloro-2-propene-1-ol. trans-3-Chloro-2-propene-1-ol + NAD+ <=> trans-3-Chloroallyl aldehyde + NADH + H+ (R05233, EC 1.1.1.1). Catalysed by S-(hydroxymethyl)glutathione dehydrogenase / alcohol dehydrogenase: GFC29_133; alcohol dehydrogenase, propanol-preferring: adh.
cis-3-Chloroacrylic acid <=> cis-3-Chloroallyl aldehyde. cis-3-Chloroallyl aldehyde + H2O <=> cis-3-Chloroacrylic acid + 2 H+ (R05238, EC 1.2.1.3). Catalysed by aldehyde dehydrogenase (NAD+): GFC29_1205, GFC29_2630.
cis-3-Chloroallyl aldehyde <=> cis-3-Chloro-2-propene-1-ol. cis-3-Chloro-2-propene-1-ol + NAD+ <=> cis-3-Chloroallyl aldehyde + NADH + H+ (R05234, EC 1.1.1.1). Catalysed by S-(hydroxymethyl)glutathione dehydrogenase / alcohol dehydrogenase: GFC29_133; alcohol dehydrogenase, propanol-preferring: adh.
Chloroacetic acid <=> Chloroacetaldehyde. Chloroacetaldehyde + NAD+ + H2O <=> Chloroacetic acid + NADH + H+ (R05286, EC 1.2.1.3). Catalysed by aldehyde dehydrogenase (NAD+): GFC29_1205, GFC29_2630.
4-Chlorocatechol <=> 5-Chloro-2-hydroxymuconic semialdehyde. 4-Chlorocatechol + Oxygen <=> 5-Chloro-2-hydroxymuconic semialdehyde (R05406, EC 1.13.11.2). Catalysed by catechol 2,3-dioxygenase: GFC29_3482.
D-Sorbitol <=> Sorbitol 6-phosphate. Protein N(pi)-phospho-L-histidine + D-Sorbitol <=> Protein histidine + Sorbitol 6-phosphate (R05820, EC 2.7.1.198). Catalysed by glucitol/sorbitol PTS system EIIA component: GFC29_12; glucitol/sorbitol PTS system EIIB component: GFC29_11; glucitol/sorbitol PTS system EIIC component: srlA (GFC29_10).
(R)-Lipoate <=> Lipoyl-AMP. ATP + (R)-Lipoate <=> Diphosphate + Lipoyl-AMP (R07770, EC 6.3.1.20). Catalysed by lipoate---protein ligase: GFC29_2471.
1D-chiro-Inositol <=> 1-Keto-D-chiro-inositol. 1D-chiro-Inositol + NAD+ <=> 1-Keto-D-chiro-inositol + NADH + H+ (R09951, EC 1.1.1.369). Catalysed by myo-inositol 2-dehydrogenase / D-chiro-inositol 1-dehydrogenase: iolG.
scyllo-Inositol <=> 2,4,6/3,5-Pentahydroxycyclohexanone. scyllo-Inositol + NADP+ <=> 2,4,6/3,5-Pentahydroxycyclohexanone + NADPH + H+ (R09954, EC 1.1.1.-). Catalysed by scyllo-inositol 2-dehydrogenase (NADP+): GFC29_2557.
2-Furoate <=> 2-Furoyl-CoA. ATP + 2-Furoate + CoA <=> AMP + Diphosphate + 2-Furoyl-CoA (R02986, EC 6.2.1.31). Catalysed by 2-furoate---CoA ligase: GFC29_1323.
2-Furoyl-CoA <=> S-(5-Hydroxy-2-furoyl)-CoA. 2-Furoyl-CoA + Acceptor + H2O <=> S-(5-Hydroxy-2-furoyl)-CoA + Reduced acceptor (R02987, EC 1.3.99.8). Catalysed by 2-furoyl-CoA dehydrogenase large subunit: GFC29_1327; 2-furoyl-CoA dehydrogenase FAD binding subunit: GFC29_1325.
2-Oxoglutaryl-CoA <=> 2-Oxoglutarate. 2-Oxoglutaryl-CoA + H2O <=> 2-Oxoglutarate + CoA (R10210). Catalysed by 2-oxoglutaroyl-CoA hydrolase: GFC29_1322.
(S)-2-Aminobutanoate <=> 2-Oxobutanoate. (S)-2-Aminobutanoate + 2-Oxoglutarate <=> 2-Oxobutanoate + L-Glutamate (R10991, EC 2.6.1.42). Catalysed by branched-chain amino acid aminotransferase: ilvE.
(R)-Lipoate <=> Enzyme N6-(lipoyl)lysine. ATP + (R)-Lipoate + [Lipoyl-carrier protein]-L-lysine <=> Protein N6-(lipoyl)lysine + AMP + Diphosphate (R11143, EC 6.3.1.20). Catalysed by lipoate---protein ligase: GFC29_2471.
Isomaltose <=> D-Glucose. Isomaltose + H2O <=> alpha-D-Glucose + D-Glucose (R01718, EC 3.2.1.10). Catalysed by oligo-1,6-glucosidase: malL.
Acyl-[acyl-carrier protein] <=> Acyl phosphate. Acyl-[acyl-carrier protein] + Orthophosphate <=> Acyl phosphate + Acyl-carrier protein (R12240, EC 2.3.1.274). Catalysed by phosphate acyltransferase: plsX (GFC29_358).
(R)-Lipoate <=> Lipoylprotein. ATP + (R)-Lipoate + Glycine cleavage system H <=> Lipoylprotein + AMP + Diphosphate (R12433, EC 6.3.1.20). Catalysed by lipoate---protein ligase: GFC29_2471.
Dihydrolipoate <=> Dihydrolipoyl-AMP. ATP + Dihydrolipoate <=> Dihydrolipoyl-AMP + Diphosphate (R12434). Catalysed by lipoate---protein ligase: GFC29_2471.
Acyl-[acyl-carrier protein] + Malonyl-[acyl-carrier protein] <=> 3-Oxoacyl-[acyl-carrier protein] + CO2 + Acyl-carrier protein (R02768, EC 2.3.1.179). Catalysed by 3-oxoacyl-[acyl-carrier-protein] synthase II: fabF.

## Other genes on the map
atpB (GFC29_2615): ATP synthase F0, A subunit [K02108]
atpF (GFC29_2613): ATP synthase F0, B subunit [K02109]
atpE (GFC29_2614): ATP synthase F0, C subunit [K02110]
atpA (GFC29_2611): ATP synthase F1, alpha subunit [K02111; EC 7.1.2.2, 7.2.2.1]
atpD (GFC29_2609): ATP synthase F1, beta subunit [K02112; EC 7.1.2.2, 7.2.2.1]
atpH (GFC29_2612): ATP synthase F1, delta subunit [K02113]
atpC (GFC29_2608): ATP synthase F1, epsilon subunit [K02114]
atpG (GFC29_2610): ATP synthase F1, gamma subunit [K02115]
GFC29_1073: cytochrome C and Quinol oxidase polypeptide I family protein [K02274; EC 7.1.1.9]
ctaD (GFC29_265): cytochrome c oxidase, subunit I [K02274; EC 7.1.1.9]
GFC29_1072: cytochrome C oxidase subunit II, periplasmic domain protein [K02275; EC 7.1.1.9]
coxB (GFC29_264): cytochrome c oxidase, subunit II [K02275; EC 7.1.1.9]
ctaE (GFC29_266): cytochrome c oxidase subunit 3 [K02276; EC 7.1.1.9]
ctaF (GFC29_267): cytochrome c oxidase, subunit IVB [K02277; EC 7.1.1.9]
nagB (GFC29_916): glucosamine-6-phosphate deaminase [K02564; EC 3.5.99.6]
GFC29_2063: penicillin binding transpeptidase domain protein [K03693]
GFC29_2216: FAD dependent oxidoreductase family protein [K03885; EC 1.6.5.9]
GFC29_2222: FAD dependent oxidoreductase family protein [K03885; EC 1.6.5.9]
GFC29_1463: rieske [2Fe-2S] domain protein [K03886; EC 7.1.1.8]
GFC29_3726: rieske [2Fe-2S] domain protein [K03886; EC 7.1.1.8]
qcrB (GFC29_1462): menaquinol-cytochrome c reductase cytochrome b subunit [K03887; EC 7.1.1.8]
GFC29_1461: cytochrome c family protein [K03888; EC 7.1.1.8]
ponA (GFC29_1439): penicillin-binding protein 1A/1B [K05366; EC 2.4.99.28, 3.4.16.4]
dacB (GFC29_1554): D-alanyl-D-alanine carboxypeptidase dacB [K07258; EC 3.4.16.4]
GFC29_1579: D-alanyl-D-alanine carboxypeptidase family protein [K07258; EC 3.4.16.4]
dacA (GFC29_2760): D-alanyl-D-alanine carboxypeptidase dacA [K07258; EC 3.4.16.4]
GFC29_1030: D-alanyl-D-alanine carboxypeptidase family protein [K07260; EC 3.4.17.14]
GFC29_297: stage V sporulation protein D [K08384]
GFC29_296: PASTA domain protein [K08724]
GFC29_1237: TQO small subunit DoxD family protein [K16937; EC 1.8.5.2]
GFC29_3320: doxX family protein [K16937; EC 1.8.5.2]
GFC29_2659: penicillin-binding, 1A family protein [K21464; EC 2.4.99.28, 3.4.16.4]
GFC29_1724: penicillin binding transpeptidase domain protein [K21465]

The pathway described above: Metabolic pathways - Anoxybacillus sp. B7M1
KEGG pathway anl01100

## Modules complete in this genome
Lysine biosynthesis, DAP aminotransferase pathway, aspartate => lysine (M00527)
Valine/isoleucine biosynthesis, pyruvate => valine / 2-oxobutanoate => isoleucine (M00019)
Cysteine biosynthesis, serine => cysteine (M00021)
Shikimate pathway, phosphoenolpyruvate + erythrose-4P => chorismate (M00022)
Riboflavin biosynthesis, plants and bacteria, GTP => riboflavin/FMN/FAD (M00125)
Tetrahydrofolate biosynthesis, GTP => THF (M00126)
C10-C20 isoprenoid biosynthesis, bacteria (M00364)
Histidine biosynthesis, PRPP => histidine (M00026)
Ornithine biosynthesis, glutamate => ornithine (M00028)
Pyrimidine degradation, uracil => beta-alanine, thymine => 3-aminoisobutanoate (M00046)
De novo purine biosynthesis, PRPP + glutamine => IMP (M00048)
Adenine ribonucleotide biosynthesis, IMP => ADP,ATP (M00049)
Guanine ribonucleotide biosynthesis, IMP => GDP,GTP (M00050)
Pyrimidine ribonucleotide biosynthesis, UMP => UDP/UTP,CDP/CTP (M00052)
Deoxyribonucleotide biosynthesis, ADP/GDP/CDP/UDP => dATP/dGTP/dCTP/dUTP (M00053)
Methionine salvage pathway (M00034)
beta-Oxidation, acyl-CoA synthesis (M00086)
Polyamine biosynthesis, arginine => agmatine => putrescine => spermidine (M00133)
C1-unit interconversion, prokaryotes (M00140)
Formaldehyde assimilation, ribulose monophosphate pathway (M00345)
Histidine degradation, histidine => N-formiminoglutamate => glutamate (M00045)
Citrate cycle, first carbon oxidation, oxaloacetate => 2-oxoglutarate (M00010)
Citrate cycle, second carbon oxidation, 2-oxoglutarate => oxaloacetate (M00011)
Glyoxylate cycle (M00012)
Glycolysis, core module involving three-carbon compounds (M00002)
Gluconeogenesis, oxaloacetate => fructose-6P (M00003)
PRPP biosynthesis, ribose-5P => PRPP (M00005)
Glycolysis (Embden-Meyerhof pathway), glucose => pyruvate (M00001)
NAD biosynthesis, aspartate => quinolinate => NAD (M00115)
Menaquinone biosynthesis, chorismate (+ polyprenyl-PP) => menaquinol (M00116)
Pantothenate biosynthesis, valine/L-aspartate => pantothenate (M00119)
Lysine biosynthesis, acetyl-DAP pathway, aspartate => lysine (M00525)
Pentose phosphate pathway, non-oxidative phase, fructose-6P => ribose-5P (M00007)
Citrate cycle (TCA cycle, Krebs cycle) (M00009)
Proline biosynthesis, glutamate => proline (M00015)
Methionine biosynthesis, aspartate => homoserine => methionine (M00017)
Threonine biosynthesis, aspartate => homoserine => threonine (M00018)
Coenzyme A biosynthesis, pantothenate => CoA (M00120)
Cobalamin biosynthesis, cobyrinate a,c-diamide => cobalamin (M00122)
C5 isoprenoid biosynthesis, non-mevalonate pathway (M00096)
Cytochrome bc1 complex respiratory unit (M00151)
Cytochrome c oxidase, prokaryotes (M00155)
UDP-Glc biosynthesis, Glc => UDP-Glc (M00549)
Glycine cleavage system (M00621)
Galactose degradation, Leloir pathway, galactose => alpha-D-glucose-1P (M00632)
Cytochrome aa3-600 menaquinol oxidase (M00416)
UDP-Gal biosynthesis, Gal => UDP-Gal (M00554)
Isoleucine biosynthesis, threonine => 2-oxobutanoate => isoleucine (M00570)
F-type ATPase, prokaryotes and chloroplasts (M00157)
Phosphate acetyltransferase-acetate kinase pathway, acetyl-CoA => acetate (M00579)
Leucine biosynthesis, 2-oxoisovalerate => 2-oxoisocaproate (M00432)
Fatty acid biosynthesis, initiation (M00082)
Fatty acid biosynthesis, elongation (M00083)
Pyruvate oxidation, pyruvate => acetyl-CoA (M00307)
Cysteine biosynthesis, methionine => cysteine (M00609)
beta-Oxidation (M00087)
Phosphatidylethanolamine (PE) biosynthesis, PA => PS => PE (M00093)
Arginine biosynthesis, ornithine => arginine (M00844)
Siroheme biosynthesis, glutamyl-tRNA => siroheme (M00846)
Glycogen biosynthesis, glucose-1P => glycogen/starch (M00854)
Lipoic acid biosynthesis, animals and bacteria, octanoyl-ACP => dihydrolipoyl-H => dihydrolipoyl-E2 (M00883)
Molybdenum cofactor biosynthesis, GTP => molybdenum cofactor (M00880)
Proline degradation, proline => glutamate (M00970)
Proline metabolism (M00972)
Heme biosynthesis, bacteria, glutamyl-tRNA => coproporphyrin III => heme (M00926)
UDP-GlcNAc biosynthesis, prokaryotes, Fru-6P => UDP-GlcNAc (M00909)
Pyridoxal phosphate biosynthesis, R5P + glyceraldehyde-3P + glutamine => pyridoxal-P (M00916)
Thiamine salvage pathway, HMP/HET => TMP (M00899)
UDP-MurNAc biosynthesis, Fru-6P => UDP-MurNAc (M00995)
PreQ1 biosynthesis, GTP => 7-Aminomethyl-7-deazaguanine (M00988)
UDP-GlcA/GalA biosynthesis, UDP-Glc => UDP-GlcA => UDP-GalA (M00999)
UDP-ManNAcA biosynthesis, UDP-GlcNAc => UDP-ManNAcA (M01014)
Methylcitrate cycle (M00982)
GDP-Man biosynthesis, Fru-6P => GDP-Man (M01000)
